KBase model GCF_000159155.2: Reactions with no subsystem (part 1 of 2)
Organism: Gardnerella vaginalis ATCC 14019
182 reactions and 132 genes.

1. FACOAL160(ISO), EC 6.2.1.3
   ATP + CoA + fa6 → PPi + AMP + fa6coa  (cytosol)
   Genes: HMPREF0421_20952 and HMPREF0421_20727 and HMPREF0421_20805

2. isohexadecanoyl-1-acylglycerol-3-phosphate O-acyltransferase, EC 2.3.1.51
   fa6coa + 1-isohexadecanoyl-sn-glycerol 3-phosphate → CoA + H+ + 1,2-diisohexadecanoyl-sn-glycerol 3-phosphate  (cytosol)
   Genes: HMPREF0421_20601 and HMPREF0421_20311

3. isohexadecanoyl-phosphatidate cytidylyltransferase, EC 2.7.7.41
   CTP + 1,2-diisohexadecanoyl-sn-glycerol 3-phosphate ⇌ PPi + H+ + CDP-1,2-diisohexadecanoylglycerol  (cytosol)
   Genes: HMPREF0421_20811

4. isohexadecanoyl-CDPdiacylglycerol:sn-glycerol-3-phosphate 3-phosphatidyltransferase, EC 2.7.8.5
   Glycerol-3-phosphate + CDP-1,2-diisohexadecanoylglycerol ⇌ CMP + Diisohexadecanoylphosphatidylglycerophosphate  (cytosol)
   Genes: HMPREF0421_20860 and HMPREF0421_20870 and HMPREF0421_20814

5. DNA replication
   → DNA replication  (cytosol)
   Genes: HMPREF0421_21103 and HMPREF0421_20607 and HMPREF0421_20619 and HMPREF0421_20131 and HMPREF0421_20519 and HMPREF0421_20044 and HMPREF0421_20909 and HMPREF0421_20270 and HMPREF0421_20937 and HMPREF0421_20736 and HMPREF0421_20126 and HMPREF0421_20763 and HMPREF0421_20779 and HMPREF0421_20268 and HMPREF0421_20130 and HMPREF0421_21158 and HMPREF0421_20127 and HMPREF0421_20836

6. GramPositiveBiomass auto biomass
   41.2914 ATP + 0.00793966 NAD + 0.00793966 NADP + 0.00793966 CoA + 0.00793966 FAD + 0.00793966 Pyridoxal phosphate + 0.00793966 S-Adenosyl-L-methionine + 0.261005 L-Glutamate + 0.00793966 Heme + 0.00793966 Mn2+ + 0.409331 Glycine + 0.00793966 Zn2+ + 0.267561 L-Alanine + 0.0424026 GTP + 0.323695 L-Lysine + 0.148326 L-Aspartate + 0.00793966 GSH + 0.00793966 Sulfate + 0.193398 L-Arginine + 0.0261242 CTP + 0.261005 L-Glutamine + 0.216753 L-Serine + 0.00793966 TPP + 0.00793966 Cu2+ + 0.113498 L-Methionine + 0.0282247 UTP + 0.00793966 Ca2+ + 0.0544956 L-Tryptophan + 0.176189 L-Phenylalanine + 41.257 H+ + 0.11104 L-Tyrosine + 0.056954 L-Cysteine + 0.00793966 Tetrahydrofolate + 0.00793966 Cl- + 0.34746 L-Leucine + 0.0157492 dATP + 0.00793966 Putrescine + 0.0819482 L-Histidine + 0.161028 L-Proline + 0.148326 L-Asparagine + 0.00793966 Co2+ + 0.307716 L-Valine + 0.186842 L-Threonine + 0.00793966 Calomide + 0.00793966 10-Formyltetrahydrofolate + 0.00793966 K+ + 0.00793966 Riboflavin + 0.0111266 dGTP + 0.00793966 Mg + 0.00793966 Spermidine + 0.270429 L-Isoleucine + 0.00793966 5-Methyltetrahydrofolate + 0.0111266 dCTP + 0.0157492 TTP + 0.00793966 Siroheme + 0.00180606 Bactoprenyl diphosphate + 0.00793966 Fe2+ + 0.00793966 fe3 + 0.00180606 tcam + 0.00793966 ACP + 0.00793966 2-Demethylmenaquinone 8 + 0.00793966 Menaquinone 8 + 0.00858713 phosphatidylethanolamine dioctadecanoyl + 0.00858713 Phosphatidylglycerol dioctadecanoyl + 0.00793966 Ubiquinone-8 + 0.00180606 Peptidoglycan polymer (n subunits) + 0.00180606 glycerol teichoic acid (n=45), linked, unsubstituted + 0.00180606 glycerol teichoic acid (n=45), linked, D-ala substituted + 0.00180606 glycerol teichoic acid (n=45), linked, glucose substituted + 0.00858713 Diisoheptadecanoylphosphatidylethanolamine + 0.00858713 Dianteisoheptadecanoylphosphatidylethanolamine + 0.00858713 Diisoheptadecanoylphosphatidylglycerol + 0.00858713 Dianteisoheptadecanoylphosphatidylglycerol + 0.00180606 Stearoyllipoteichoic acid (n=24), linked, unsubstituted + 0.00180606 Isoheptadecanoyllipoteichoic acid (n=24), linked, unsubstituted + 0.00180606 Anteisoheptadecanoyllipoteichoic acid (n=24), linked, unsubstituted + 0.00180606 Stearoyllipoteichoic acid (n=24), linked, glucose substituted + 0.00180606 Isoheptadecanoyllipoteichoic acid (n=24), linked, glucose substituted + 0.00180606 Anteisoheptadecanoyllipoteichoic acid (n=24), linked, glucose substituted + 0.00180606 Stearoyllipoteichoic acid (n=24), linked, N-acetyl-D-glucosamine + 0.00180606 Isoheptadecanoyllipoteichoic acid (n=24), linked, N-acetyl-D-glucosamine + 0.00180606 Anteisoheptadecanoyllipoteichoic acid (n=24), linked, N-acetyl-D-glucosamine + 0.00180606 Stearoyllipoteichoic acid (n=24), linked, D-alanine substituted + 0.00180606 Isoheptadecanoyllipoteichoic acid (n=24), linked, D-alanine substituted + 0.00180606 Anteisoheptadecanoyllipoteichoic acid (n=24), linked, D-alanine substituted + 0.00858713 Stearoylcardiolipin (B. subtilis) + 0.00858713 Isoheptadecanoylcardiolipin (B. subtilis) + 0.00858713 Anteisoheptadecanoylcardiolipin (B. subtilis) + Protein biosynthesis + DNA replication + RNA transcription → 45.354 H2O + 41.257 ADP + 41.2491 Phosphate + 0.184898 PPi + 0.00793966 Dimethylbenzimidazole + 0.00793966 Cobinamide + Biomass + 0.00793966 apo-ACP + 0.00722423 Peptidoglycan polymer (n-1 subunits)  (cytosol)

7. Peptidoglycan subunit synthesis
   Undecaprenyl-diphospho-N-acetylmuramoyl--N-acetylglucosamine-L-ala-D-glu-meso-2-6-diaminopimeloyl-D-ala-D-ala + Peptidoglycan polymer (n-1 subunits) ⇌ Bactoprenyl diphosphate + Peptidoglycan polymer (n subunits)  (cytosol)
   Genes: HMPREF0421_20394 and HMPREF0421_20263

8. Teichoic acid (glucose substituted) export, EC 3.6.3.40
   Prenol-45n teichoic acid-glucose substituted + Peptidoglycan polymer (n-1 subunits) → H+ + Undecaprenylphosphate + glycerol teichoic acid (n=45), linked, glucose substituted  (cytosol)

9. Teichoic acid (D-alanine substituted) export, EC 3.6.3.40
   Prenol-45n teichoic acid-alanine substituted + Peptidoglycan polymer (n-1 subunits) → H+ + Undecaprenylphosphate + glycerol teichoic acid (n=45), linked, D-ala substituted  (cytosol)

10. Teichoic acid (unsubstituted) export, EC 3.6.3.40
   Prenol-45n teichoic acid + Peptidoglycan polymer (n-1 subunits) → H+ + Undecaprenylphosphate + glycerol teichoic acid (n=45), linked, unsubstituted  (cytosol)

11. aminopeptidase, EC 3.4.13.18
   H2O + gly-asp-L ⇌ Glycine + L-Aspartate  (cytosol)
   Genes: HMPREF0421_20933 or HMPREF0421_21190

12. Gly-Phe aminopeptidase, EC 3.4.11.2
   H2O + Gly-Phe ⇌ Glycine + L-Phenylalanine  (cytosol)
   Genes: HMPREF0421_20933 or HMPREF0421_21190

13. aminopeptidase, EC 3.4.13.18
   H2O + L-alanylglycine ⇌ Glycine + L-Alanine  (cytosol)
   Genes: HMPREF0421_20933 or HMPREF0421_21190

14. Gly-Try aminopeptidase, EC 3.4.11.2
   H2O + Gly-Tyr ⇌ Glycine + L-Tyrosine  (cytosol)
   Genes: HMPREF0421_20933 or HMPREF0421_21190

15. aminopeptidase, EC 3.4.13.18
   H2O + Gly-Gln ⇌ Glycine + L-Glutamine  (cytosol)
   Genes: HMPREF0421_20933 or HMPREF0421_21190

16. Gly-Cys aminopeptidase, EC 3.4.11.2
   H2O + Gly-Cys ⇌ Glycine + L-Cysteine  (cytosol)
   Genes: HMPREF0421_20933 or HMPREF0421_21190

17. methionyl aminopeptidase
   H2O + gly-glu-L ⇌ L-Glutamate + Glycine  (cytosol)
   Genes: HMPREF0421_20933 or HMPREF0421_21190

18. 10-Formyltetrahydrofolate:L-glutamate ligase (ADP-forming), EC 6.3.2.12, 6.3.2.17
   ATP + L-Glutamate + 10-Formyltetrahydrofolate → ADP + Phosphate + H+ + 10-Formyl-THF-L-glutamate  (cytosol)
   Genes: HMPREF0421_21186
   KEGG R01654

19. methionyl aminopeptidase
   H2O + ala-L-glu-L ⇌ L-Glutamate + L-Alanine  (cytosol)
   Genes: HMPREF0421_20933 or HMPREF0421_21190

20. 4-Hydroxy-L-glutamate:2-oxoglutarate aminotransferase, EC 2.6.1.23
   2-Oxoglutarate + 4-Hydroxy-L-glutamate ⇌ L-Glutamate + 4-Hydroxy-2-oxoglutarate  (cytosol)
   Genes: HMPREF0421_20226 and HMPREF0421_20325
   KEGG R03266

21. methionyl aminopeptidase
   H2O + ala-L-Thr-L ⇌ L-Alanine + L-Threonine  (cytosol)
   Genes: HMPREF0421_20933 or HMPREF0421_21190

22. aminopeptidase, EC 3.4.13.18
   H2O + Ala-Gln ⇌ L-Alanine + L-Glutamine  (cytosol)
   Genes: HMPREF0421_20933 or HMPREF0421_21190

23. aminopeptidase, EC 3.4.13.18
   H2O + ala-L-asp-L ⇌ L-Alanine + L-Aspartate  (cytosol)
   Genes: HMPREF0421_20933 or HMPREF0421_21190

24. aminopeptidase, EC 3.4.13.18
   H2O + Ala-His ⇌ L-Alanine + L-Histidine  (cytosol)
   Genes: HMPREF0421_20933 or HMPREF0421_21190

25. methionyl aminopeptidase
   H2O + H+ + met-L-ala-L ⇌ L-Alanine + L-Methionine  (cytosol)
   Genes: HMPREF0421_20933 or HMPREF0421_21190

26. aminopeptidase, EC 3.4.13.18
   H2O + Gly-Met ⇌ Glycine + L-Methionine  (cytosol)
   Genes: HMPREF0421_20933 or HMPREF0421_21190

27. Gly-Leu aminopeptidase, EC 3.4.11.2
   H2O + Gly-Leu ⇌ Glycine + L-Leucine  (cytosol)
   Genes: HMPREF0421_20933 or HMPREF0421_21190

28. methionyl aminopeptidase
   H2O + gly-asn-L ⇌ Glycine + L-Asparagine  (cytosol)
   Genes: HMPREF0421_20933 or HMPREF0421_21190

29. para-aminobenzoate synthetase component II
   L-Glutamine + Chorismate → Pyruvate + L-Glutamate + H+ + ABEE  (cytosol)

30. 2-Acetolactate pyruvate-lyase (carboxylating), EC 2.2.1.6
   Pyruvate + 2-Hydroxyethyl-ThPP → TPP + ALCTT  (cytosol)
   KEGG R03050

31. 8-methyl-3-oxo-nonanoyl-ACP:NADP+ oxidoreductase, EC 1.1.1.0
   NADPH + H+ + 8-methyl-3-oxo-nonanoyl-ACP ⇌ NADP + 8-methyl-3-hydroxy-nonanoyl-ACP  (cytosol)
   Genes: HMPREF0421_21015 and HMPREF0421_21016

32. NAD kinase (dTTP), EC 2.7.1.23
   NAD + TTP ⇌ NADP + H+ + dTDP  (cytosol)
   Genes: HMPREF0421_20594

33. palmitoyl-lipoteichoic acid synthesis (n=24), linked, N-acetylglucosamine substituted, EC 2.7.8.-
   24 UDP-N-acetylglucosamine + Palmitoyllipoteichoic acid (n=24), linked, unsubstituted ⇌ 24 UDP + Palmitoyllipoteichoic acid (n=24), linked, N-acetyl-D-glucosamine  (cytosol)
   Genes: HMPREF0421_20944

34. methionyl aminopeptidase
   H2O + gly-pro-L → Glycine + L-Proline  (cytosol)
   Genes: HMPREF0421_20933 or HMPREF0421_21190

35. FACOAL150(anteiso), EC 6.2.1.3
   ATP + CoA + fa4 → PPi + AMP + fa4coa  (cytosol)
   Genes: HMPREF0421_20952 and HMPREF0421_20727 and HMPREF0421_20805

36. anteisopentadecanoyl-1-acylglycerol-3-phosphate O-acyltransferase, EC 2.3.1.51
   fa4coa + 1-anteisopentadecanoyl-sn-glycerol 3-phosphate → CoA + H+ + 1,2-dianteisopentadecanoyl-sn-glycerol 3-phosphate  (cytosol)
   Genes: HMPREF0421_20601 and HMPREF0421_20311

37. anteisopentadecanoyl-phosphatidate cytidylyltransferase, EC 2.7.7.41
   CTP + 1,2-dianteisopentadecanoyl-sn-glycerol 3-phosphate ⇌ PPi + H+ + CDP-1,2-dianteisopentadecanoylglycerol  (cytosol)
   Genes: HMPREF0421_20811

38. anteisopentadecanoyl-CDPdiacylglycerol:sn-glycerol-3-phosphate 3-phosphatidyltransferase, EC 2.7.8.5
   Glycerol-3-phosphate + CDP-1,2-dianteisopentadecanoylglycerol ⇌ CMP + Dianteisopentadecanoylphosphatidylglycerophosphate  (cytosol)
   Genes: HMPREF0421_20860 and HMPREF0421_20870 and HMPREF0421_20814

39. 3-Hydroxyoctodecanoyl-ACP:NADP+ oxidoreductase, EC 1.1.1.0
   NADPH + H+ + 3-Oxooctodecanoyl-ACP ⇌ NADP + 3-Hydroxyoctodecanoyl-ACP  (cytosol)
   Genes: HMPREF0421_21015 and HMPREF0421_21016

40. anteisopentadecanoyl-lipoteichoic acid synthesis (n=24), linked, N-acetylglucosamine substituted, EC 2.7.8.-
   24 UDP-N-acetylglucosamine + Anteisopentadecanoyllipoteichoic acid (n=24), linked, unsubstituted ⇌ 24 UDP + Anteisopentadecanoyllipoteichoic acid (n=24), linked, N-acetyl-D-glucosamine  (cytosol)
   Genes: HMPREF0421_20944

41. stearoyl-1-acylglycerol-3-phosphate O-acyltransferase, EC 2.3.1.51
   H+ + strcoa + 1-octadecanoyl-sn-glycerol 3-phosphate → CoA + 1,2-dioctadecanoyl-sn-glycerol 3-phosphate  (cytosol)
   Genes: HMPREF0421_20601 and HMPREF0421_20311

42. NCAIR synthetase and NCAIR mutase
   ATP + H2CO3 + AIR → ADP + Phosphate + H+ + 5'-Phosphoribosyl-4-carboxy-5-aminoimidazole  (cytosol)
   Genes: HMPREF0421_20883 and HMPREF0421_20882

43. 4-methyl-3-oxo-pentanoyl-ACP:NADP+ oxidoreductase, EC 1.1.1.0
   NADPH + H+ + 4-methyl-3-oxo-pentanoyl-ACP ⇌ NADP + 4-methyl-3-hydroxy-pentanoyl-ACP  (cytosol)
   Genes: HMPREF0421_21015 and HMPREF0421_21016

44. 10-methyl-3-oxo-undecanoyl-ACP:NADP+ oxidoreductase, EC 1.1.1.0
   NADPH + H+ + 10-methyl-3-oxo-undecanoyl-ACP ⇌ NADP + 10-methyl-3-hydroxy-undecanoyl-ACP  (cytosol)
   Genes: HMPREF0421_21015 and HMPREF0421_21016

45. 4-amino-5-hydroxymethyl-2-methylpyrimidine synthetase
   H2O + AIR ⇌ 0.5 O2 + Phosphate + H+ + Glycolaldehyde + Toxopyrimidine  (cytosol)
   Genes: HMPREF0421_20627

46. Ethanolamine:oxygen oxidoreductase (deaminating), EC 1.4.3.8
   NH3 + H2O2 + Glycolaldehyde → H2O + O2 + Aminoethanol  (cytosol)
   KEGG R01469

47. Acetyl-CoA:carbon-dioxide ligase (ADP-forming), EC 6.4.1.2
   Acetyl-CoA + Carboxybiotin-carboxyl-carrier protein → Malonyl-CoA + Holo-[carboxylase]  (cytosol)
   Genes: HMPREF0421_21229
   KEGG R04386

48. guanylate kinase (GMP:dATP)
   H+ + dATP + GMP ⇌ GDP + dADP  (cytosol)
   Genes: HMPREF0421_20760

49. Isomaltose 6-alpha-D-glucanohydrolase, EC 3.2.1.10
   H2O + Brachiose → 2 D-Glucose  (cytosol)
   Genes: HMPREF0421_20204

50. RNA transcription
   → RNA transcription  (cytosol)
   Genes: HMPREF0421_21258 and HMPREF0421_21144 and HMPREF0421_20124 and HMPREF0421_21131 and HMPREF0421_20342 and HMPREF0421_21209 and HMPREF0421_21211 and HMPREF0421_20606 and HMPREF0421_20113 and HMPREF0421_21208

51. aminopeptidase, EC 3.4.13.18
   H2O + Ala-Leu → L-Alanine + L-Leucine  (cytosol)
   Genes: HMPREF0421_20933 or HMPREF0421_21190

52. FACOAL170(anteiso), EC 6.2.1.3
   ATP + CoA + fa12 → PPi + AMP + fa12coa  (cytosol)
   Genes: HMPREF0421_20952 and HMPREF0421_20727 and HMPREF0421_20805

53. anteisoheptadecanoyl-1-acylglycerol-3-phosphate O-acyltransferase, EC 2.3.1.51
   fa12coa + 1-anteisoheptadecanoyl-sn-glycerol 3-phosphate → CoA + H+ + 1,2-dianteisoheptadecanoyl-sn-glycerol 3-phosphate  (cytosol)
   Genes: HMPREF0421_20601 and HMPREF0421_20311

54. anteisoheptadecanoyl-phosphatidate cytidylyltransferase, EC 2.7.7.41
   CTP + 1,2-dianteisoheptadecanoyl-sn-glycerol 3-phosphate ⇌ PPi + H+ + CDP-1,2-dianteisoheptadecanoylglycerol  (cytosol)
   Genes: HMPREF0421_20811

55. anteisoheptadecanoyl-CDPdiacylglycerol:sn-glycerol-3-phosphate 3-phosphatidyltransferase, EC 2.7.8.5
   Glycerol-3-phosphate + CDP-1,2-dianteisoheptadecanoylglycerol ⇌ CMP + Dianteisoheptadecanoylphosphatidylglycerophosphate  (cytosol)
   Genes: HMPREF0421_20860 and HMPREF0421_20870 and HMPREF0421_20814

56. anteisoheptadecanoyl-Phosphatidylglycerophosphate phosphohydrolase, EC 3.1.3.27
   H2O + Dianteisoheptadecanoylphosphatidylglycerophosphate → Phosphate + H+ + Dianteisoheptadecanoylphosphatidylglycerol  (cytosol)

57. anteisoheptadecanoyl-cardiolipin synthase
   2 Dianteisoheptadecanoylphosphatidylglycerol → Glycerol + Anteisoheptadecanoylcardiolipin (B. subtilis)  (cytosol)

58. anteisoheptadecanoyl-CDPdiacylglycerol-serine O-phosphatidyltransferase, EC 2.7.8.8
   L-Serine + CDP-1,2-dianteisoheptadecanoylglycerol → CMP + 2 H+ + Dianteisoheptadecanoylphosphatidylserine  (cytosol)

59. anteisoheptadecanoyl-phosphatidylserine decarboxylase, EC 4.1.1.65
   2 H+ + Dianteisoheptadecanoylphosphatidylserine → CO2 + Dianteisoheptadecanoylphosphatidylethanolamine  (cytosol)

60. anteisoheptadecanoyl-phosphatidic acid phosphatase, EC 3.1.3.4
   H2O + 1,2-dianteisoheptadecanoyl-sn-glycerol 3-phosphate → Phosphate + H+ + 1,2-Dianteisoheptadecanoyl-sn-glycerol  (cytosol)

61. anteisoheptadecanoyl-UDP-glucosyltransferase (monoglucosyl)
   UDP-glucose + 1,2-Dianteisoheptadecanoyl-sn-glycerol → UDP + Monoglucosyl-1,2 dianteisoheptadecanoylglycerol  (cytosol)

62. anteisoheptadecanoyl-UDP-glucosyltransferase (diglucosyl)
   UDP-glucose + Monoglucosyl-1,2 dianteisoheptadecanoylglycerol → UDP + Diglucosyl-1,2 dianteisoheptadecanoylglycerol  (cytosol)

63. anteisoheptadecanoyl-lipoteichoic acid synthesis (n=24), linked, unsubstituted, EC 2.7.8.12
   24 CDPglycerol + Diglucosyl-1,2 dianteisoheptadecanoylglycerol → 24 CMP + 24 H+ + Anteisoheptadecanoyllipoteichoic acid (n=24), linked, unsubstituted  (cytosol)

64. anteisoheptadecanoyl-lipoteichoic acid synthesis (n=24), linked, N-acetylglucosamine substituted, EC 2.7.8.-
   24 UDP-N-acetylglucosamine + Anteisoheptadecanoyllipoteichoic acid (n=24), linked, unsubstituted ⇌ 24 UDP + Anteisoheptadecanoyllipoteichoic acid (n=24), linked, N-acetyl-D-glucosamine  (cytosol)
   Genes: HMPREF0421_20944

65. anteisoheptadecanoyl-lipoteichoic acid synthesis (n=24), unlinked, D-alanine substituted
   24 ATP + 24 D-Alanine + Anteisoheptadecanoyllipoteichoic acid (n=24), linked, unsubstituted → 24 PPi + 24 AMP + 48 H+ + Anteisoheptadecanoyllipoteichoic acid (n=24), linked, D-alanine substituted  (cytosol)

66. anteisoheptadecanoyl-lipoteichoic acid synthesis (n=24), linked, glucose substituted, EC 2.4.1.52
   24 UDP-glucose + Anteisoheptadecanoyllipoteichoic acid (n=24), linked, unsubstituted → 24 UDP + Anteisoheptadecanoyllipoteichoic acid (n=24), linked, glucose substituted  (cytosol)

67. anteisoheptadecanoyl-glycerol-3-phosphate O-acyltransferase, EC 2.3.1.15
   Glycerol-3-phosphate + fa12coa → CoA + 1-anteisoheptadecanoyl-sn-glycerol 3-phosphate  (cytosol)

68. Protein biosynthesis
   → Protein biosynthesis  (cytosol)
   Genes: HMPREF0421_21276 and HMPREF0421_21282 and HMPREF0421_20807 and HMPREF0421_21269 and HMPREF0421_21257 and HMPREF0421_21265 and HMPREF0421_20485 and HMPREF0421_20440 and HMPREF0421_21157 and HMPREF0421_21266 and HMPREF0421_21165 and HMPREF0421_21270 and HMPREF0421_20733 and HMPREF0421_21284 and HMPREF0421_21132 and HMPREF0421_21281 and HMPREF0421_20321 and HMPREF0421_21319 and HMPREF0421_20125 and HMPREF0421_20891 and HMPREF0421_21093 and HMPREF0421_21280 and HMPREF0421_21275 and HMPREF0421_21260 and HMPREF0421_21271 and HMPREF0421_20478 and HMPREF0421_21159 and HMPREF0421_21099 and HMPREF0421_21287 and HMPREF0421_20832 and HMPREF0421_20584 and HMPREF0421_21150 and HMPREF0421_21277 and HMPREF0421_20357 and HMPREF0421_20063 and HMPREF0421_21286 and HMPREF0421_20356 and HMPREF0421_21278 and HMPREF0421_21273 and HMPREF0421_20833 and HMPREF0421_20690 and HMPREF0421_21283 and HMPREF0421_20334 and HMPREF0421_21279 and HMPREF0421_20153 and HMPREF0421_21219 and HMPREF0421_21138 and HMPREF0421_21307 and HMPREF0421_20065 and HMPREF0421_20360 and HMPREF0421_20590 and HMPREF0421_21164 and HMPREF0421_21268 and HMPREF0421_21274 and HMPREF0421_21259 and HMPREF0421_20415 and HMPREF0421_21318 and HMPREF0421_21264 and HMPREF0421_20585 and HMPREF0421_20794 and HMPREF0421_21298 and HMPREF0421_20064 and HMPREF0421_21141 and HMPREF0421_21156 and HMPREF0421_21272 and HMPREF0421_20948 and HMPREF0421_20283 and HMPREF0421_21267 and HMPREF0421_20537 and HMPREF0421_20322 and HMPREF0421_20477 and HMPREF0421_20586

69. 14-methyl-3-oxo-pentadecanoyl-ACP:NADP+ oxidoreductase, EC 1.1.1.0
   NADPH + H+ + 14-methyl-3-oxo-pentadecanoyl-ACP ⇌ NADP + 14-methyl-3-hydroxy-pentadecanoyl-ACP  (cytosol)
   Genes: HMPREF0421_21015 and HMPREF0421_21016

70. NADH:hydrogen-peroxide oxidoreductase, EC 1.11.1.1
   NADH + H2O2 + H+ → 2 H2O + NAD  (cytosol)
   Genes: HMPREF0421_21008
   KEGG R00090

71. Maltodextrin glucosidase (dextrin)
   5 H2O + Dextrin → 6 D-Glucose  (cytosol)
   Genes: HMPREF0421_20204

72. isopentadecanoyl-lipoteichoic acid synthesis (n=24), linked, N-acetylglucosamine substituted, EC 2.7.8.-
   24 UDP-N-acetylglucosamine + Isopentadecanoyllipoteichoic acid (n=24), linked, unsubstituted ⇌ 24 UDP + Isopentadecanoyllipoteichoic acid (n=24), linked, N-acetyl-D-glucosamine  (cytosol)
   Genes: HMPREF0421_20944

73. rxn04132
   H2O + 5-Hydroxyisourate → CO2 + H+ + (R)-Allantoin  (cytosol)
   KEGG R06063

74. FACOAL140(ISO), EC 6.2.1.3
   ATP + CoA + fa1 → PPi + AMP + fa1coa  (cytosol)
   Genes: HMPREF0421_20952 and HMPREF0421_20727 and HMPREF0421_20805

75. isotetradecanoyl-1-acylglycerol-3-phosphate O-acyltransferase, EC 2.3.1.51
   fa1coa + 1-isotetradecanoyl-sn-glycerol 3-phosphate → CoA + H+ + 1,2-diisotetradecanoyl-sn-glycerol 3-phosphate  (cytosol)
   Genes: HMPREF0421_20601 and HMPREF0421_20311

76. isotetradecanoyl-phosphatidate cytidylyltransferase, EC 2.7.7.41
   CTP + 1,2-diisotetradecanoyl-sn-glycerol 3-phosphate ⇌ PPi + H+ + CDP-1,2-diisotetradecanoylglycerol  (cytosol)
   Genes: HMPREF0421_20811

77. isotetradecanoyl-CDPdiacylglycerol:sn-glycerol-3-phosphate 3-phosphatidyltransferase, EC 2.7.8.5
   Glycerol-3-phosphate + CDP-1,2-diisotetradecanoylglycerol ⇌ CMP + Diisotetradecanoylphosphatidylglycerophosphate  (cytosol)
   Genes: HMPREF0421_20860 and HMPREF0421_20870 and HMPREF0421_20814

78. FACOAL170(ISO), EC 6.2.1.3
   ATP + CoA + fa11 → PPi + AMP + fa11coa  (cytosol)
   Genes: HMPREF0421_20952 and HMPREF0421_20727 and HMPREF0421_20805

79. isoheptadecanoyl-1-acylglycerol-3-phosphate O-acyltransferase, EC 2.3.1.51
   fa11coa + 1-isoheptadecanoyl-sn-glycerol 3-phosphate → CoA + H+ + 1,2-diisoheptadecanoyl-sn-glycerol 3-phosphate  (cytosol)
   Genes: HMPREF0421_20601 and HMPREF0421_20311